Lactobacillus animalis KCTC 3501 = DSM 20602 (Tjmoutinho/Lactobacillus): Terpenoid backbone biosynthesis
Organism: Ligilactobacillus animalis KCTC 3501 = DSM 20602
9 reactions and 8 genes.
The model file names no subsystems; reactions are grouped by the subsystem or pathway that their identifiers have in BiGG, VMH, KEGG or MetaCyc, so a group may be only a fragment of its pathway.

- ATP + Mevalonic acid <=> ADP + H+ + 5-phosphomevalonate in the cytosol. ATP:(R)-mevalonate 5-phosphotransferase (EC 2.7.1.36), encoded by 930942_._11_._peg_._138 or 930942_._11_._peg_._1608.
- ATP + H+ + 5-phosphomevalonate <=> ADP + 5-diphosphomevalonate in the cytosol. ATP:(R)-5-phosphomevalonate phosphotransferase (EC 2.7.4.2), encoded by 930942_._11_._peg_._136.
- ATP + 5-diphosphomevalonate => ADP + Phosphate + CO2 + Isopentenyldiphosphate in the cytosol. ATP:(R)-5-diphosphomevalonate carboxy-lyase (adding ATP; isopentenyl-diphosphate-forming) (EC 4.1.1.33), encoded by 930942_._11_._peg_._137.
- Isopentenyldiphosphate <=> DMAPP in the cytosol. Isopentenyl-diphosphate delta3-delta2-isomerase (EC 5.3.3.2), encoded by 930942_._11_._peg_._135.
- Isopentenyldiphosphate + DMAPP => PPi + H+ + Geranyldiphosphate in the cytosol. Dimethylallyl-diphosphate:isopentenyl-diphosphate (EC 2.5.1.1), encoded by 930942_._11_._peg_._251.
- Isopentenyldiphosphate + Geranyldiphosphate => PPi + H+ + Farnesyldiphosphate in the cytosol. Geranyl-diphosphate:isopentenyl-diphosphate geranyltrans-transferase (EC 2.5.1.10), encoded by 930942_._11_._peg_._251 or 930942_._11_._peg_._251.
- 8 Isopentenyldiphosphate + Farnesyldiphosphate <=> 8 PPi + 8 H+ + Bactoprenyl diphosphate in the cytosol. Undecaprenyl diphosphate synthase (EC 2.5.1.31), encoded by 930942_._11_._peg_._61.
- 3 Isopentenyldiphosphate + Farnesyldiphosphate => 3 PPi + 3 H+ + all-trans-Hexaprenyl diphosphate in the cytosol. (2E,6E)-farnesyl-diphosphate:isopentenyl-diphosphate farnesyltranstransferase (adding 3 isopentenyl units) (EC 2.5.1.83), no gene assigned.
- 2 NAD + CoA + Mevalonic acid <=> 2 NADH + 2 H+ + HMG-CoA in the cytosol. (R)-Mevalonate:NAD+ oxidoreductase (CoA-acetylating) (EC 1.1.1.88), encoded by 930942_._11_._peg_._1757.